Exchange and demand reactions in Moraxella catarrhalis
Subsystem of 480.345 (emmamglass/PATHGENN), a genome-scale metabolic model of Moraxella catarrhalis. It holds 46 reactions.

Boundary reactions, extracellular, both ways: Mn2+; BIOT; L-Lysine; Co2+; Nicotinamide; L-Tyrosine; Fe2+; K+; Na+; L-Proline; L-Tryptophan; Phosphate; Riboflavin; L-Methionine; Mg; L-Cysteine; Pyridoxol; L-Valine; PAN; L-Leucine; L-Histidine; Cl-; L-Arginine; L-Threonine; L-Isoleucine; Ca2+; H2O; Folate; L-Alanine; L-Asparagine; L-Aspartate; L-Glutamine; L-Glutamate; Glycine; L-Phenylalanine; L-Serine; D-Glucose; HYXN.

Boundary reactions, cytosol, both ways: N2; Sulfate; Tetrathionate; Sulfite; Oxalosuccinate; UroporphyrinogenIII; 1,2-dioctadecanoyl-sn-glycerol 3-phosphate.

Boundary reactions, cytosol, leaves the system: Biomass.